407148.6 (emmamglass/Bacterial_Pathogens_GENRE_Database): Benzoate degradation
Organism: Campylobacter jejuni subsp. jejuni 81116
3 reactions and 5 genes.
The model file names no subsystems; reactions are grouped by the subsystem or pathway that their identifiers have in BiGG, VMH, KEGG or MetaCyc, so a group may be only a fragment of its pathway.
The model names genes by KEGG entries, such as cju:C8J_1453. These are probably homologs, not this organism's own genes.

1. 4-Carboxymuconolactone carboxy-lyase, EC 4.1.1.44
   4-Carboxymuconolactone + H+ => 3-oxoadipate-enol-lactone + CO2  (cytosol)
   Genes: cju:C8J_1453 or hhm:BN341_12140

2. 4-oxalocrotonate tautomerase, EC 5.3.2.-, 5.3.2.6
   2-Hydroxymuconate <=> 4-Oxalocrotonate  (cytosol)
   Genes: cjj:CJJ81176_0297 or cje:Cj1255

3. 2-Pyrone-4,6-dicarboxylate lactonohydrolase, EC 3.1.1.57
   2-Pyrone-4,6-dicarboxylate + H2O <=> 4-Carboxy-2-hydroxyhexa-2,4-dienedioate + H+  (cytosol)
   Genes: svc:STVA_09650